Phosphonate and phosphinate metabolism in Faecalibacterium prausnitzii 8 (metagenomic species pangenome msp_0345)
Subsystem of Gut microbiome atlas model msp_0345, a genome-scale metabolic model of Faecalibacterium prausnitzii 8 (metagenomic species pangenome msp_0345). It holds 3 reactions.
The model file names no subsystems; reactions are grouped by the subsystem or pathway that their identifiers have in BiGG, VMH, KEGG or MetaCyc, so a group may be only a fragment of its pathway.

- Phosphoenolpyruvate => H+ + 3-Phosphonopyruvate in the cytosol. Phosphoenolpyruvate 2,3-phosphonomutase (EC 5.4.2.9), no gene assigned.
- CTP + H+ + 2-Trimethylaminoethylphosphonate <=> PPi + CMP-2-trimethylaminoethylphosphonate in the cytosol. CTP:choline-phosphate cytidylyltransferase (EC 2.7.7.15), no gene assigned.
- Acetyl-CoA + Demethylphosphinothricin <=> CoA + N-Adpt in the cytosol. acetyl-CoA:demethylphosphinothricin N-acetyltransferase (EC 2.3.1.-, 2.3.1.183), no gene assigned.